A KEGG organism pathway
Organism: Bifidobacterium animalis subsp. lactis BLC1 (Prokaryotes > Bacteria > Actinomycetota > Bifidobacterium)
The steps and any description are KEGG's general ones. This genome's genes are matched to them by orthology.

## Reactions
- Nicotinate D-ribonucleotide <=> Deamino-NAD+. ATP + Nicotinate D-ribonucleotide <=> Diphosphate + Deamino-NAD+ (R03005, EC 2.7.7.18). Catalysed by nicotinate-nucleotide adenylyltransferase: BLC1_0711.
- Deamino-NAD+ => NAD+. ATP + Deamino-NAD+ + L-Glutamine + H2O <=> AMP + Diphosphate + NAD+ + L-Glutamate (R00257, EC 6.3.5.1). Catalysed by NAD+ synthase (glutamine-hydrolysing): BLC1_1040.
- Nicotinate D-ribonucleotide <=> Nicotinate. Nicotinate D-ribonucleotide + Diphosphate + ADP + Orthophosphate <=> Nicotinate + 5-Phospho-alpha-D-ribose 1-diphosphate + ATP + H2O + H+ (R01724, EC 6.3.4.21). Catalysed by nicotinate phosphoribosyltransferase: BLC1_0274.
- Nicotinate D-ribonucleotide => Nicotinate D-ribonucleoside. Nicotinate D-ribonucleotide + H2O <=> Nicotinate D-ribonucleoside + Orthophosphate (R03346, EC 3.1.3.5). Catalysed by 5'-nucleotidase: BLC1_0445.
- Deamino-NAD+ => Nicotinate D-ribonucleotide. Deamino-NAD+ + H2O <=> AMP + Nicotinate D-ribonucleotide (R03004, EC 3.6.1.22). Catalysed by NAD+ diphosphatase: BLC1_1323.
- NAD+ => Nicotinamide D-ribonucleotide. NAD+ + H2O <=> AMP + Nicotinamide D-ribonucleotide (R00103, EC 3.6.1.22). Catalysed by NAD+ diphosphatase: BLC1_1323.
- Nicotinamide D-ribonucleotide <=> NAD+. ATP + Nicotinamide D-ribonucleotide <=> Diphosphate + NAD+ (R00137, EC 2.7.7.18). Catalysed by nicotinate-nucleotide adenylyltransferase: BLC1_0711.
- NAD+ => NADP+. ATP + NAD+ <=> ADP + NADP+ (R00104, EC 2.7.1.23). Catalysed by NAD+ kinase: BLC1_0705.
- NAD+ => Nicotinamide. NAD+ + Histone N6-acetyl-L-lysine + H2O <=> Nicotinamide + Histone-L-lysine + O-Acetyl-ADP-ribose + H+ (R10633, EC 2.3.1.286). Catalysed by NAD-dependent protein deacetylase/lipoamidase: BLC1_1533.
- NAD+ => Nicotinamide. NAD+ + Protein N6-acetyl-L-lysine + H2O <=> Nicotinamide + Protein lysine + O-Acetyl-ADP-ribose + H+ (R10634, EC 2.3.1.286). Catalysed by NAD-dependent protein deacetylase/lipoamidase: BLC1_1533.
- NAD+ <=> NADP+. NADPH + NAD+ + H+ <=> NADP+ + NADH + H+ (R13176, EC 7.1.1.1). Catalysed by proton-translocating NAD(P)+ transhydrogenase subunit alpha: BLC1_0861, BLC1_0862; proton-translocating NAD(P)+ transhydrogenase subunit beta: BLC1_0860.
- Nicotinamide D-ribonucleotide => Nicotinate D-ribonucleotide. Nicotinamide D-ribonucleotide + H2O <=> Nicotinate D-ribonucleotide + Ammonia (R02322, EC 3.5.1.42). Catalysed by nicotinamide-nucleotide amidase: BLC1_1073.
- Nicotinamide D-ribonucleotide => Nicotinamide-beta-riboside. Nicotinamide D-ribonucleotide + H2O <=> Nicotinamide-beta-riboside + Orthophosphate (R02323, EC 3.1.3.5). Catalysed by 5'-nucleotidase: BLC1_0445.

Name of this pathway: Nicotinate and nicotinamide metabolism - Bifidobacterium animalis subsp. lactis BLC1
KEGG pathway bbc00760
Class: Metabolism > Metabolism of cofactors and vitamins
